Pathway: Fatty acid metabolism - Cupriavidus sp. USMAHM13
KEGG pathway ccup01212
Organism: Cupriavidus sp. USMAHM13 (Prokaryotes > Bacteria > Betaproteobacteria > Cupriavidus)
Projected from a reference pathway through KEGG orthologs, so not all of it need apply to this organism.
Class: Pathway map

Fatty acid biosynthesis, elongation (module M00083, complete in this genome):
1) Acetyl-[acyl-carrier protein] + Malonyl-[acyl-carrier protein] => Acetoacetyl-[acp]. Acetyl-[acyl-carrier protein] + Malonyl-[acyl-carrier protein] <=> Acetoacetyl-[acp] + CO2 + Acyl-carrier protein (R04355, EC 2.3.1.179, 2.3.1.41). Catalysed by 3-oxoacyl-[acyl-carrier-protein] synthase I: BKK81_26960, BKK81_28645; 3-oxoacyl-[acyl-carrier-protein] synthase II: BKK81_14640, BKK81_26975, BKK81_32450.
2) Acetoacetyl-[acp] => (3R)-3-Hydroxybutanoyl-[acyl-carrier protein]. (3R)-3-Hydroxybutanoyl-[acyl-carrier protein] + NADP+ <=> Acetoacetyl-[acp] + NADPH + H+ (R04533, EC 1.1.1.100). Catalysed by 3-oxoacyl-[acyl-carrier protein] reductase: BKK81_06380, fabG (BKK81_06865), BKK81_07400, fabG (BKK81_14650), BKK81_17220, BKK81_19015, BKK81_20320, BKK81_23185, BKK81_24830, BKK81_26970, BKK81_32255.
3) (3R)-3-Hydroxybutanoyl-[acyl-carrier protein] => But-2-enoyl-[acyl-carrier protein]. (3R)-3-Hydroxybutanoyl-[acyl-carrier protein] <=> But-2-enoyl-[acyl-carrier protein] + H2O (R04428, EC 4.2.1.59). Catalysed by 3-hydroxyacyl-[acyl-carrier-protein] dehydratase: BKK81_09790, BKK81_29020.
4) But-2-enoyl-[acyl-carrier protein] => Butyryl-[acp]. Butyryl-[acp] + NAD+ <=> But-2-enoyl-[acyl-carrier protein] + NADH + H+ (R04429, EC 1.3.1.9). Catalysed by enoyl-[acyl-carrier protein] reductase I: BKK81_05840, BKK81_14090; enoyl-[acyl-carrier protein] reductase / trans-2-enoyl-CoA reductase (NAD+): BKK81_31720. Alternatively: Butyryl-[acp] + NADP+ <=> But-2-enoyl-[acyl-carrier protein] + NADPH + H+ (R04430, EC 1.3.1.10). Catalysed by enoyl-[acyl-carrier protein] reductase I: BKK81_05840, BKK81_14090.
5) Butyryl-[acp] + Malonyl-[acyl-carrier protein] => 3-Oxohexanoyl-[acp]. Butyryl-[acp] + Malonyl-[acyl-carrier protein] <=> 3-Oxohexanoyl-[acp] + CO2 + Acyl-carrier protein (R04952, EC 2.3.1.179, 2.3.1.41). Catalysed by 3-oxoacyl-[acyl-carrier-protein] synthase I: BKK81_26960, BKK81_28645; 3-oxoacyl-[acyl-carrier-protein] synthase II: BKK81_14640, BKK81_26975, BKK81_32450.
6) 3-Oxohexanoyl-[acp] => (3R)-3-Hydroxyhexanoyl-[acyl-carrier protein]. (3R)-3-Hydroxyhexanoyl-[acyl-carrier protein] + NADP+ <=> 3-Oxohexanoyl-[acp] + NADPH + H+ (R04953, EC 1.1.1.100). Catalysed by 3-oxoacyl-[acyl-carrier protein] reductase: BKK81_06380, fabG, BKK81_07400, BKK81_17220, BKK81_19015, BKK81_20320, BKK81_23185, BKK81_24830, BKK81_26970, BKK81_32255.
7) (3R)-3-Hydroxyhexanoyl-[acyl-carrier protein] => trans-Hex-2-enoyl-[acp]. (3R)-3-Hydroxyhexanoyl-[acyl-carrier protein] <=> trans-Hex-2-enoyl-[acp] + H2O (R04954, EC 4.2.1.59). Catalysed by 3-hydroxyacyl-[acyl-carrier-protein] dehydratase: BKK81_09790, BKK81_29020.
8) trans-Hex-2-enoyl-[acp] => Hexanoyl-[acp]. Hexanoyl-[acp] + NAD+ <=> trans-Hex-2-enoyl-[acp] + NADH + H+ (R04955, EC 1.3.1.9). Catalysed by enoyl-[acyl-carrier protein] reductase I: BKK81_05840, BKK81_14090; enoyl-[acyl-carrier protein] reductase / trans-2-enoyl-CoA reductase (NAD+): BKK81_31720. Alternatively: Hexanoyl-[acp] + NADP+ <=> trans-Hex-2-enoyl-[acp] + NADPH + H+ (R04956, EC 1.3.1.10). Catalysed by enoyl-[acyl-carrier protein] reductase I: BKK81_05840, BKK81_14090.
9) Hexanoyl-[acp] + Malonyl-[acyl-carrier protein] => 3-Oxooctanoyl-[acp]. Hexanoyl-[acp] + Malonyl-[acyl-carrier protein] <=> 3-Oxooctanoyl-[acp] + CO2 + Acyl-carrier protein (R04957, EC 2.3.1.179, 2.3.1.41). Catalysed by 3-oxoacyl-[acyl-carrier-protein] synthase I: BKK81_26960, BKK81_28645; 3-oxoacyl-[acyl-carrier-protein] synthase II: BKK81_14640, BKK81_26975, BKK81_32450.
10) 3-Oxooctanoyl-[acp] => (3R)-3-Hydroxyoctanoyl-[acyl-carrier protein]. (3R)-3-Hydroxyoctanoyl-[acyl-carrier protein] + NADP+ <=> 3-Oxooctanoyl-[acp] + NADPH + H+ (R04536, EC 1.1.1.100). Catalysed by 3-oxoacyl-[acyl-carrier protein] reductase: BKK81_06380, fabG, BKK81_07400, BKK81_17220, BKK81_19015, BKK81_20320, BKK81_23185, BKK81_24830, BKK81_26970, BKK81_32255.
11) (3R)-3-Hydroxyoctanoyl-[acyl-carrier protein] => trans-Oct-2-enoyl-[acp]. (3R)-3-Hydroxyoctanoyl-[acyl-carrier protein] <=> trans-Oct-2-enoyl-[acp] + H2O (R04537, EC 4.2.1.59). Catalysed by 3-hydroxyacyl-[acyl-carrier-protein] dehydratase: BKK81_09790, BKK81_29020.
12) trans-Oct-2-enoyl-[acp] => Octanoyl-[acp]. Octanoyl-[acp] + NAD+ <=> trans-Oct-2-enoyl-[acp] + NADH + H+ (R04958, EC 1.3.1.9). Catalysed by enoyl-[acyl-carrier protein] reductase I: BKK81_05840, BKK81_14090; enoyl-[acyl-carrier protein] reductase / trans-2-enoyl-CoA reductase (NAD+): BKK81_31720. Alternatively: Octanoyl-[acp] + NADP+ <=> trans-Oct-2-enoyl-[acp] + NADPH + H+ (R04959, EC 1.3.1.10). Catalysed by enoyl-[acyl-carrier protein] reductase I: BKK81_05840, BKK81_14090.
13) Octanoyl-[acp] + Malonyl-[acyl-carrier protein] => 3-Oxodecanoyl-[acp]. Octanoyl-[acp] + Malonyl-[acyl-carrier protein] <=> 3-Oxodecanoyl-[acp] + CO2 + Acyl-carrier protein (R04960, EC 2.3.1.179, 2.3.1.41). Catalysed by 3-oxoacyl-[acyl-carrier-protein] synthase I: BKK81_26960, BKK81_28645; 3-oxoacyl-[acyl-carrier-protein] synthase II: BKK81_14640, BKK81_26975, BKK81_32450.
14) 3-Oxodecanoyl-[acp] => (3R)-3-Hydroxydecanoyl-[acyl-carrier protein]. (3R)-3-Hydroxydecanoyl-[acyl-carrier protein] + NADP+ <=> 3-Oxodecanoyl-[acp] + NADPH (R04534, EC 1.1.1.100). Catalysed by 3-oxoacyl-[acyl-carrier protein] reductase: BKK81_06380, fabG, BKK81_07400, BKK81_17220, BKK81_19015, BKK81_20320, BKK81_23185, BKK81_24830, BKK81_26970, BKK81_32255.
15) (3R)-3-Hydroxydecanoyl-[acyl-carrier protein] => trans-Dec-2-enoyl-[acp]. (3R)-3-Hydroxydecanoyl-[acyl-carrier protein] <=> trans-Dec-2-enoyl-[acp] + H2O (R04535, EC 4.2.1.59). Catalysed by 3-hydroxyacyl-[acyl-carrier-protein] dehydratase: BKK81_09790, BKK81_29020.
16) trans-Dec-2-enoyl-[acp] => Decanoyl-[acp]. Decanoyl-[acp] + NAD+ <=> trans-Dec-2-enoyl-[acp] + NADH + H+ (R04961, EC 1.3.1.9). Catalysed by enoyl-[acyl-carrier protein] reductase I: BKK81_05840, BKK81_14090; enoyl-[acyl-carrier protein] reductase / trans-2-enoyl-CoA reductase (NAD+): BKK81_31720. Alternatively: Decanoyl-[acp] + NADP+ <=> trans-Dec-2-enoyl-[acp] + NADPH + H+ (R04962, EC 1.3.1.10). Catalysed by enoyl-[acyl-carrier protein] reductase I: BKK81_05840, BKK81_14090.
17) Decanoyl-[acp] + Malonyl-[acyl-carrier protein] => 3-Oxododecanoyl-[acp]. Decanoyl-[acp] + Malonyl-[acyl-carrier protein] <=> 3-Oxododecanoyl-[acp] + CO2 + Acyl-carrier protein (R04963, EC 2.3.1.179, 2.3.1.41). Catalysed by 3-oxoacyl-[acyl-carrier-protein] synthase I: BKK81_26960, BKK81_28645; 3-oxoacyl-[acyl-carrier-protein] synthase II: BKK81_14640, BKK81_26975, BKK81_32450.
18) 3-Oxododecanoyl-[acp] => (3R)-3-Hydroxydodecanoyl-[acyl-carrier protein]. (3R)-3-Hydroxydodecanoyl-[acyl-carrier protein] + NADP+ <=> 3-Oxododecanoyl-[acp] + NADPH + H+ (R04964, EC 1.1.1.100). Catalysed by 3-oxoacyl-[acyl-carrier protein] reductase: BKK81_06380, fabG, BKK81_07400, BKK81_17220, BKK81_19015, BKK81_20320, BKK81_23185, BKK81_24830, BKK81_26970, BKK81_32255.
19) (3R)-3-Hydroxydodecanoyl-[acyl-carrier protein] => trans-Dodec-2-enoyl-[acp]. (3R)-3-Hydroxydodecanoyl-[acyl-carrier protein] <=> trans-Dodec-2-enoyl-[acp] + H2O (R04965, EC 4.2.1.59). Catalysed by 3-hydroxyacyl-[acyl-carrier-protein] dehydratase: BKK81_09790, BKK81_29020.
20) trans-Dodec-2-enoyl-[acp] => Dodecanoyl-[acyl-carrier protein]. Dodecanoyl-[acyl-carrier protein] + NAD+ <=> trans-Dodec-2-enoyl-[acp] + NADH + H+ (R04724, EC 1.3.1.9). Catalysed by enoyl-[acyl-carrier protein] reductase I: BKK81_05840, BKK81_14090; enoyl-[acyl-carrier protein] reductase / trans-2-enoyl-CoA reductase (NAD+): BKK81_31720. Alternatively: Dodecanoyl-[acyl-carrier protein] + NADP+ <=> trans-Dodec-2-enoyl-[acp] + NADPH + H+ (R04725, EC 1.3.1.10). Catalysed by enoyl-[acyl-carrier protein] reductase I: BKK81_05840, BKK81_14090.
21) Dodecanoyl-[acyl-carrier protein] + Malonyl-[acyl-carrier protein] => 3-Oxotetradecanoyl-[acp]. Dodecanoyl-[acyl-carrier protein] + Malonyl-[acyl-carrier protein] <=> 3-Oxotetradecanoyl-[acp] + CO2 + Acyl-carrier protein (R04726, EC 2.3.1.179, 2.3.1.41). Catalysed by 3-oxoacyl-[acyl-carrier-protein] synthase I: BKK81_26960, BKK81_28645; 3-oxoacyl-[acyl-carrier-protein] synthase II: BKK81_14640, BKK81_26975, BKK81_32450.
22) 3-Oxotetradecanoyl-[acp] => (3R)-3-Hydroxytetradecanoyl-[acyl-carrier protein]. (3R)-3-Hydroxytetradecanoyl-[acyl-carrier protein] + NADP+ <=> 3-Oxotetradecanoyl-[acp] + NADPH + H+ (R04566, EC 1.1.1.100). Catalysed by 3-oxoacyl-[acyl-carrier protein] reductase: BKK81_06380, fabG, BKK81_07400, BKK81_17220, BKK81_19015, BKK81_20320, BKK81_23185, BKK81_24830, BKK81_26970, BKK81_32255.
23) (3R)-3-Hydroxytetradecanoyl-[acyl-carrier protein] => trans-Tetradec-2-enoyl-[acp]. (3R)-3-Hydroxytetradecanoyl-[acyl-carrier protein] <=> trans-Tetradec-2-enoyl-[acp] + H2O (R04568, EC 4.2.1.59). Catalysed by 3-hydroxyacyl-[acyl-carrier-protein] dehydratase: BKK81_09790, BKK81_29020.
24) trans-Tetradec-2-enoyl-[acp] => Tetradecanoyl-[acp]. Tetradecanoyl-[acp] + NAD+ <=> trans-Tetradec-2-enoyl-[acp] + NADH + H+ (R04966, EC 1.3.1.9). Catalysed by enoyl-[acyl-carrier protein] reductase I: BKK81_05840, BKK81_14090; enoyl-[acyl-carrier protein] reductase / trans-2-enoyl-CoA reductase (NAD+): BKK81_31720. Alternatively: Tetradecanoyl-[acp] + NADP+ <=> trans-Tetradec-2-enoyl-[acp] + NADPH + H+ (R04967, EC 1.3.1.10). Catalysed by enoyl-[acyl-carrier protein] reductase I: BKK81_05840, BKK81_14090.
25) Tetradecanoyl-[acp] + Malonyl-[acyl-carrier protein] => 3-Oxohexadecanoyl-[acp]. Tetradecanoyl-[acp] + Malonyl-[acyl-carrier protein] <=> 3-Oxohexadecanoyl-[acp] + CO2 + Acyl-carrier protein (R04968, EC 2.3.1.179, 2.3.1.41). Catalysed by 3-oxoacyl-[acyl-carrier-protein] synthase I: BKK81_26960, BKK81_28645; 3-oxoacyl-[acyl-carrier-protein] synthase II: BKK81_14640, BKK81_26975, BKK81_32450.
26) 3-Oxohexadecanoyl-[acp] => (3R)-3-Hydroxypalmitoyl-[acyl-carrier protein]. (3R)-3-Hydroxypalmitoyl-[acyl-carrier protein] + NADP+ <=> 3-Oxohexadecanoyl-[acp] + NADPH + H+ (R04543, EC 1.1.1.100). Catalysed by 3-oxoacyl-[acyl-carrier protein] reductase: BKK81_06380, fabG, BKK81_07400, BKK81_17220, BKK81_19015, BKK81_20320, BKK81_23185, BKK81_24830, BKK81_26970, BKK81_32255.
27) (3R)-3-Hydroxypalmitoyl-[acyl-carrier protein] => trans-Hexadec-2-enoyl-[acp]. (3R)-3-Hydroxypalmitoyl-[acyl-carrier protein] <=> trans-Hexadec-2-enoyl-[acp] + H2O (R04544, EC 4.2.1.59). Catalysed by 3-hydroxyacyl-[acyl-carrier-protein] dehydratase: BKK81_09790, BKK81_29020.
28) trans-Hexadec-2-enoyl-[acp] => Hexadecanoyl-[acp]. Hexadecanoyl-[acp] + NAD+ <=> trans-Hexadec-2-enoyl-[acp] + NADH + H+ (R04969, EC 1.3.1.9). Catalysed by enoyl-[acyl-carrier protein] reductase I: BKK81_05840, BKK81_14090; enoyl-[acyl-carrier protein] reductase / trans-2-enoyl-CoA reductase (NAD+): BKK81_31720. Alternatively: Hexadecanoyl-[acp] + NADP+ <=> trans-Hexadec-2-enoyl-[acp] + NADPH + H+ (R04970, EC 1.3.1.10). Catalysed by enoyl-[acyl-carrier protein] reductase I: BKK81_05840, BKK81_14090.

beta-Oxidation (module M00087, complete in this genome):
1) Palmitoyl-CoA => trans-Hexadec-2-enoyl-CoA. Palmitoyl-CoA + FAD <=> trans-Hexadec-2-enoyl-CoA + FADH2 (R01279, EC 1.3.8.7, 1.3.8.8, 1.3.99.-). Catalysed by acyl-CoA dehydrogenase: BKK81_01870, BKK81_08035, BKK81_08060, BKK81_08200, BKK81_08375, BKK81_14240, BKK81_18870, BKK81_19560, BKK81_21730, BKK81_22190, BKK81_22245, BKK81_28710; long-chain-acyl-CoA dehydrogenase: BKK81_18690, BKK81_29655; acyl-CoA dehydrogenase: BKK81_24695.
2) trans-Hexadec-2-enoyl-CoA <=> (S)-3-Hydroxyhexadecanoyl-CoA. (S)-3-Hydroxyhexadecanoyl-CoA <=> trans-Hexadec-2-enoyl-CoA + H2O (R04738, EC 4.2.1.17). Catalysed by enoyl-CoA hydratase: BKK81_17750.
3) (S)-3-Hydroxyhexadecanoyl-CoA <=> 3-Oxopalmitoyl-CoA. (S)-3-Hydroxyhexadecanoyl-CoA + NAD+ <=> 3-Oxopalmitoyl-CoA + NADH + H+ (R04737, EC 1.1.1.35). Catalysed by 3-hydroxyacyl-CoA dehydrogenase: BKK81_04670, BKK81_08350, BKK81_11225, BKK81_26110, BKK81_29840, BKK81_30835.
4) 3-Oxopalmitoyl-CoA <=> Tetradecanoyl-CoA + Acetyl-CoA. Tetradecanoyl-CoA + Acetyl-CoA <=> CoA + 3-Oxopalmitoyl-CoA (R03991, EC 2.3.1.16). Catalysed by acetyl-CoA acyltransferase: BKK81_18560, BKK81_26115, BKK81_30830, BKK81_04675, BKK81_08025.
5) Tetradecanoyl-CoA => trans-Tetradec-2-enoyl-CoA. Tetradecanoyl-CoA + FAD <=> trans-Tetradec-2-enoyl-CoA + FADH2 (R03990, EC 1.3.8.7, 1.3.8.8, 1.3.99.-). Catalysed by acyl-CoA dehydrogenase: BKK81_01870, BKK81_08035, BKK81_08060, BKK81_08200, BKK81_08375, BKK81_14240, BKK81_18870, BKK81_19560, BKK81_21730, BKK81_22190, BKK81_22245, BKK81_28710; long-chain-acyl-CoA dehydrogenase: BKK81_18690, BKK81_29655; acyl-CoA dehydrogenase: BKK81_24695.
6) trans-Tetradec-2-enoyl-CoA <=> (S)-3-Hydroxytetradecanoyl-CoA. (S)-3-Hydroxytetradecanoyl-CoA <=> trans-Tetradec-2-enoyl-CoA + H2O (R04740, EC 4.2.1.17). Catalysed by enoyl-CoA hydratase: BKK81_17750.
7) (S)-3-Hydroxytetradecanoyl-CoA <=> 3-Oxotetradecanoyl-CoA. (S)-3-Hydroxytetradecanoyl-CoA + NAD+ <=> 3-Oxotetradecanoyl-CoA + NADH (R04739, EC 1.1.1.35). Catalysed by 3-hydroxyacyl-CoA dehydrogenase: BKK81_04670, BKK81_08350, BKK81_11225, BKK81_26110, BKK81_29840, BKK81_30835.
8) 3-Oxotetradecanoyl-CoA <=> Lauroyl-CoA + Acetyl-CoA. Lauroyl-CoA + Acetyl-CoA <=> CoA + 3-Oxotetradecanoyl-CoA (R03858, EC 2.3.1.16). Catalysed by acetyl-CoA acyltransferase: BKK81_18560, BKK81_26115, BKK81_30830, BKK81_04675, BKK81_08025.
9) Lauroyl-CoA => 2-trans-Dodecenoyl-CoA. Lauroyl-CoA + FAD <=> 2-trans-Dodecenoyl-CoA + FADH2 (R03857, EC 1.3.8.7, 1.3.8.8, 1.3.99.-). Catalysed by acyl-CoA dehydrogenase: BKK81_01870, BKK81_08035, BKK81_08060, BKK81_08200, BKK81_08375, BKK81_14240, BKK81_18870, BKK81_19560, BKK81_21730, BKK81_22190, BKK81_22245, BKK81_28710; long-chain-acyl-CoA dehydrogenase: BKK81_18690, BKK81_29655; acyl-CoA dehydrogenase: BKK81_24695.
10) 2-trans-Dodecenoyl-CoA <=> (S)-3-Hydroxydodecanoyl-CoA. (S)-3-Hydroxydodecanoyl-CoA <=> 2-trans-Dodecenoyl-CoA + H2O (R04170, EC 4.2.1.17). Catalysed by enoyl-CoA hydratase: BKK81_17750.
11) (S)-3-Hydroxydodecanoyl-CoA <=> 3-Oxododecanoyl-CoA. (S)-3-Hydroxydodecanoyl-CoA + NAD+ <=> 3-Oxododecanoyl-CoA + NADH + H+ (R04741, EC 1.1.1.35). Catalysed by 3-hydroxyacyl-CoA dehydrogenase: BKK81_04670, BKK81_08350, BKK81_11225, BKK81_26110, BKK81_29840, BKK81_30835.
12) 3-Oxododecanoyl-CoA <=> Decanoyl-CoA + Acetyl-CoA. Decanoyl-CoA + Acetyl-CoA <=> CoA + 3-Oxododecanoyl-CoA (R04742, EC 2.3.1.16). Catalysed by acetyl-CoA acyltransferase: BKK81_18560, BKK81_26115, BKK81_30830, BKK81_04675, BKK81_08025.
13) Decanoyl-CoA => trans-Dec-2-enoyl-CoA. Decanoyl-CoA + FAD <=> trans-Dec-2-enoyl-CoA + FADH2 (R04754, EC 1.3.8.7, 1.3.8.8, 1.3.99.-). Catalysed by acyl-CoA dehydrogenase: BKK81_01870, BKK81_08035, BKK81_08060, BKK81_08200, BKK81_08375, BKK81_14240, BKK81_18870, BKK81_19560, BKK81_21730, BKK81_22190, BKK81_22245, BKK81_28710; long-chain-acyl-CoA dehydrogenase: BKK81_18690, BKK81_29655; acyl-CoA dehydrogenase: BKK81_24695.
14) trans-Dec-2-enoyl-CoA <=> (S)-Hydroxydecanoyl-CoA. (S)-Hydroxydecanoyl-CoA <=> trans-Dec-2-enoyl-CoA + H2O (R04744, EC 4.2.1.17). Catalysed by enoyl-CoA hydratase: BKK81_17750.
15) (S)-Hydroxydecanoyl-CoA <=> 3-Oxodecanoyl-CoA. (S)-Hydroxydecanoyl-CoA + NAD+ <=> 3-Oxodecanoyl-CoA + NADH + H+ (R04743, EC 1.1.1.35). Catalysed by 3-hydroxyacyl-CoA dehydrogenase: BKK81_04670, BKK81_08350, BKK81_11225, BKK81_26110, BKK81_29840, BKK81_30835.
16) 3-Oxodecanoyl-CoA <=> Octanoyl-CoA + Acetyl-CoA. Octanoyl-CoA + Acetyl-CoA <=> CoA + 3-Oxodecanoyl-CoA (R03778, EC 2.3.1.16). Catalysed by acetyl-CoA acyltransferase: BKK81_18560, BKK81_26115, BKK81_30830, BKK81_04675, BKK81_08025.
17) Octanoyl-CoA => trans-Oct-2-enoyl-CoA. Octanoyl-CoA + FAD <=> trans-Oct-2-enoyl-CoA + FADH2 (R03777, EC 1.3.8.7, 1.3.8.8, 1.3.99.-). Catalysed by acyl-CoA dehydrogenase: BKK81_01870, BKK81_08035, BKK81_08060, BKK81_08200, BKK81_08375, BKK81_14240, BKK81_18870, BKK81_19560, BKK81_21730, BKK81_22190, BKK81_22245, BKK81_28710; long-chain-acyl-CoA dehydrogenase: BKK81_18690, BKK81_29655; acyl-CoA dehydrogenase: BKK81_24695.
18) trans-Oct-2-enoyl-CoA <=> (S)-3-Hydroxyoctanoyl-CoA. (S)-3-Hydroxyoctanoyl-CoA <=> trans-Oct-2-enoyl-CoA + H2O (R04746, EC 4.2.1.17). Catalysed by enoyl-CoA hydratase: BKK81_17750.
19) (S)-3-Hydroxyoctanoyl-CoA <=> 3-Oxooctanoyl-CoA. (S)-3-Hydroxyoctanoyl-CoA + NAD+ <=> 3-Oxooctanoyl-CoA + NADH + H+ (R04745, EC 1.1.1.35). Catalysed by 3-hydroxyacyl-CoA dehydrogenase: BKK81_04670, BKK81_08350, BKK81_11225, BKK81_26110, BKK81_29840, BKK81_30835.
20) 3-Oxooctanoyl-CoA <=> Hexanoyl-CoA + Acetyl-CoA. Hexanoyl-CoA + Acetyl-CoA <=> CoA + 3-Oxooctanoyl-CoA (R04747, EC 2.3.1.16). Catalysed by acetyl-CoA acyltransferase: BKK81_18560, BKK81_26115, BKK81_30830, BKK81_04675, BKK81_08025.
21) Hexanoyl-CoA => trans-Hex-2-enoyl-CoA. Hexanoyl-CoA + FAD <=> trans-Hex-2-enoyl-CoA + FADH2 (R04751, EC 1.3.8.1, 1.3.8.7, 1.3.8.8, 1.3.99.-). Catalysed by butyryl-CoA dehydrogenase: BKK81_03235; acyl-CoA dehydrogenase: BKK81_01870, BKK81_08035, BKK81_08060, BKK81_08200, BKK81_08375, BKK81_14240, BKK81_18870, BKK81_19560, BKK81_21730, BKK81_22190, BKK81_22245, BKK81_28710; long-chain-acyl-CoA dehydrogenase: BKK81_18690, BKK81_29655; acyl-CoA dehydrogenase: BKK81_24695.
22) trans-Hex-2-enoyl-CoA <=> (S)-Hydroxyhexanoyl-CoA. (S)-Hydroxyhexanoyl-CoA <=> trans-Hex-2-enoyl-CoA + H2O (R04749, EC 4.2.1.17). Catalysed by enoyl-CoA hydratase: BKK81_17750.
23) (S)-Hydroxyhexanoyl-CoA <=> 3-Oxohexanoyl-CoA. (S)-Hydroxyhexanoyl-CoA + NAD+ <=> 3-Oxohexanoyl-CoA + NADH + H+ (R04748, EC 1.1.1.35). Catalysed by 3-hydroxyacyl-CoA dehydrogenase: BKK81_04670, BKK81_08350, BKK81_11225, BKK81_26110, BKK81_29840, BKK81_30835.
24) 3-Oxohexanoyl-CoA <=> Butanoyl-CoA + Acetyl-CoA. Acetyl-CoA + Butanoyl-CoA <=> CoA + 3-Oxohexanoyl-CoA (R01177, EC 2.3.1.16, 2.3.1.9). Catalysed by acetyl-CoA C-acetyltransferase: BKK81_03225, BKK81_09950, BKK81_11215, BKK81_12500, BKK81_12645, BKK81_18560, BKK81_22170, BKK81_26115, BKK81_27235, BKK81_29775, BKK81_30830; acetyl-CoA acyltransferase: BKK81_18560, BKK81_26115, BKK81_30830, BKK81_04675, BKK81_08025.
25) Butanoyl-CoA <=> Crotonoyl-CoA. Butanoyl-CoA + FAD <=> FADH2 + Crotonoyl-CoA (R01175, EC 1.3.8.1, 1.3.8.7, 1.3.99.-). Catalysed by butyryl-CoA dehydrogenase: BKK81_03235; acyl-CoA dehydrogenase: BKK81_01870, BKK81_08035, BKK81_08060, BKK81_08200, BKK81_08375, BKK81_14240, BKK81_18870, BKK81_19560, BKK81_21730, BKK81_22190, BKK81_22245, BKK81_28710; acyl-CoA dehydrogenase: BKK81_24695.
26) Crotonoyl-CoA <=> (S)-3-Hydroxybutanoyl-CoA. (S)-3-Hydroxybutanoyl-CoA <=> Crotonoyl-CoA + H2O (R03026, EC 4.2.1.17). Catalysed by enoyl-CoA hydratase: BKK81_17750.
27) (S)-3-Hydroxybutanoyl-CoA <=> Acetoacetyl-CoA. (S)-3-Hydroxybutanoyl-CoA + NAD+ <=> Acetoacetyl-CoA + NADH + H+ (R01975, EC 1.1.1.35). Catalysed by 3-hydroxyacyl-CoA dehydrogenase: BKK81_04670, BKK81_08350, BKK81_11225, BKK81_26110, BKK81_29840, BKK81_30835.
28) Acetoacetyl-CoA <=> Acetyl-CoA. 2 Acetyl-CoA <=> CoA + Acetoacetyl-CoA (R00238, EC 2.3.1.16, 2.3.1.9). Catalysed by acetyl-CoA C-acetyltransferase: BKK81_03225, BKK81_09950, BKK81_11215, BKK81_12500, BKK81_12645, BKK81_18560, BKK81_22170, BKK81_26115, BKK81_27235, BKK81_29775, BKK81_30830; acetyl-CoA acyltransferase: BKK81_18560, BKK81_26115, BKK81_30830, BKK81_04675, BKK81_08025.

Fatty acid biosynthesis, initiation (module M00082, complete in this genome):
1) Acetyl-CoA => Malonyl-CoA. ATP + Acetyl-CoA + HCO3- <=> ADP + Orthophosphate + Malonyl-CoA (R00742, EC 6.4.1.2). Catalysed by acetyl-CoA carboxylase, biotin carboxylase subunit: BKK81_17260; acetyl-CoA carboxylase carboxyl transferase subunit alpha: BKK81_08980; acetyl-CoA carboxylase carboxyl transferase subunit beta: BKK81_14835; acetyl-CoA carboxylase biotin carboxyl carrier protein: BKK81_03565, BKK81_17255, BKK81_23995; acetyl-CoA/propionyl-CoA/long-chain acyl-CoA carboxylase, biotin carboxylase, biotin carboxyl carrier protein: BKK81_12305.
2) Malonyl-CoA => Malonyl-[acyl-carrier protein]. Malonyl-CoA + Acyl-carrier protein <=> CoA + Malonyl-[acyl-carrier protein] (R01626, EC 2.3.1.39). Catalysed by [acyl-carrier-protein] S-malonyltransferase: BKK81_14655.
3) From the substrate of step 1: Acetyl-CoA => Acetyl-[acyl-carrier protein]. Reaction R01624. No gene is listed for this step.
4) Acetyl-[acyl-carrier protein] + Malonyl-[acyl-carrier protein] => Acetoacetyl-[acp]. Reaction R04355 (BKK81_26960, BKK81_28645, BKK81_14640, BKK81_26975, BKK81_32450), as in step 1 of module M00083.
Alternative to steps 3-4: Acetyl-CoA + Malonyl-[acyl-carrier protein] => Acetoacetyl-[acp]. Acetyl-CoA + Malonyl-[acyl-carrier protein] <=> Acetoacetyl-[acp] + CoA + CO2 (R10707, EC 2.3.1.180). Catalysed by 3-oxoacyl-[acyl-carrier-protein] synthase III: BKK81_14660.

Further reactions:
Hexadecanoic acid => Palmitoyl-CoA. ATP + Hexadecanoic acid + CoA <=> AMP + Palmitoyl-CoA + Diphosphate (R01280, EC 6.2.1.3). Catalysed by long-chain-fatty-acid---CoA ligase: BKK81_03875, BKK81_06375, BKK81_08345, BKK81_08360, BKK81_17645, BKK81_17655, BKK81_18280, BKK81_18915, BKK81_22195, BKK81_30420, BKK81_30750, BKK81_30825, BKK81_33775.
Hexadecanoyl-[acp] => 3-Oxostearoyl-[acp]. Hexadecanoyl-[acp] + Malonyl-[acyl-carrier protein] <=> 3-Oxostearoyl-[acp] + Acyl-carrier protein + CO2 (R07762, EC 2.3.1.179, 2.3.1.41). Catalysed by 3-oxoacyl-[acyl-carrier-protein] synthase I: BKK81_26960, BKK81_28645; 3-oxoacyl-[acyl-carrier-protein] synthase II: BKK81_14640, BKK81_26975, BKK81_32450.
3-Oxostearoyl-[acp] => (3R)-3-Hydroxyoctadecanoyl-[acyl-carrier protein]. 3-Oxostearoyl-[acp] + NADPH + H+ <=> (3R)-3-Hydroxyoctadecanoyl-[acyl-carrier protein] + NADP+ (R07763, EC 1.1.1.100). Catalysed by 3-oxoacyl-[acyl-carrier protein] reductase: BKK81_06380, fabG, BKK81_07400, BKK81_17220, BKK81_19015, BKK81_20320, BKK81_23185, BKK81_24830, BKK81_26970, BKK81_32255.
(3R)-3-Hydroxyoctadecanoyl-[acyl-carrier protein] => (2E)-Octadecenoyl-[acp]. (3R)-3-Hydroxyoctadecanoyl-[acyl-carrier protein] <=> (2E)-Octadecenoyl-[acp] + H2O (R07764, EC 2.3.1.-, 4.2.1.-). Catalysed by 3-hydroxyacyl-[acyl-carrier-protein] dehydratase: BKK81_09790, BKK81_29020.
(2E)-Octadecenoyl-[acp] => Octadecanoyl-[acyl-carrier protein]. (2E)-Octadecenoyl-[acp] + NADH + H+ <=> Octadecanoyl-[acyl-carrier protein] + NAD+ (R07765, EC 1.3.1.9). Catalysed by enoyl-[acyl-carrier protein] reductase I: BKK81_05840, BKK81_14090.
Links Stearoyl-CoA and Oleoyl-CoA. Stearoyl-CoA + 2 Ferrocytochrome b5 + Oxygen + 2 H+ <=> Oleoyl-CoA + 2 Ferricytochrome b5 + 2 H2O (R02222, EC 1.14.19.1). Catalysed by stearoyl-CoA desaturase (Delta-9 desaturase): BKK81_16605.

Modules complete in this genome:
beta-Oxidation, acyl-CoA synthesis (M00086)
Fatty acid biosynthesis, initiation (M00082)
Fatty acid biosynthesis, elongation (M00083)
beta-Oxidation (M00087)
